Zeatin biosynthesis in Escherichia coli KTE176
Subsystem of AGORA2 Escherichia coli KTE176, a genome-scale metabolic model of Escherichia coli KTE176, version 2.01. It holds 3 reactions and 4 genes.

1. 2-Isopentenyl-diphosphate:ATP delta2-isopentenyltransferase (2IPDPIPT)
   ATP + Dimethylallyl diphosphate + H+ <=> Isopentenyladenosine-5-triphosphate + Diphosphate  (cytosol)
   Genes: WKS_RS07405 or WP_000764750.1

2. O-Acetyl-L-serine acetate-lyase (adding N6-substituted adenine) (ASAL)
   O-Acetyl-L-serine + trans-Zeatin <=> Acetate + H+ + Lupinate  (cytosol)
   Genes: WP_001109195.1 or WP_001620850.1

3. 2-Isopentenyl-diphosphate:ADP delta2-isopentenyltransferase (IPDPIPT)
   ADP + Dimethylallyl diphosphate + H+ <=> Isopnetenyladenosine-5-diphosphate + Diphosphate  (cytosol)
   Genes: WKS_RS07405 or WP_000764750.1

Genes: WKS_RS07405, WP_000764750.1, WP_001109195.1, WP_001620850.1